Metabolic pathways - Acidaminococcus intestini (part 3 of 5)
KEGG pathway ain01100
Organism: Acidaminococcus intestini (Prokaryotes > Bacteria > other Bacillota > Acidaminococcus)
Derived from the reference map by orthology, which does not show that the pathway is active here.

## De novo pyrimidine biosynthesis, glutamine (+ PRPP) => UMP (module M00051, partly present)
(3) N-Carbamoyl-L-aspartate <=> (S)-Dihydroorotate. (S)-Dihydroorotate + H2O <=> N-Carbamoyl-L-aspartate (R01993, EC 3.5.2.3). Catalysed by dihydroorotase: pyrC (Acin_1022), Acin_2116.
(4) (S)-Dihydroorotate <=> Orotate. (S)-Dihydroorotate + NAD+ <=> Orotate + H+ + NADH (R01869, EC 1.3.1.14). Catalysed by dihydroorotate dehydrogenase electron transfer subunit: Acin_1025; dihydroorotate dehydrogenase (NAD+) catalytic subunit: pyrD (Acin_1026).
(5) Orotate + 5-Phospho-alpha-D-ribose 1-diphosphate <=> Orotidine 5'-phosphate. Orotidine 5'-phosphate + Diphosphate <=> Orotate + 5-Phospho-alpha-D-ribose 1-diphosphate (R01870, EC 2.4.2.10). Catalysed by orotate phosphoribosyltransferase: pyrE (Acin_1028).
(6) Orotidine 5'-phosphate <=> UMP. Orotidine 5'-phosphate <=> UMP + CO2 (R00965, EC 4.1.1.23). Catalysed by orotidine-5'-phosphate decarboxylase: pyrF (Acin_1027).

## Pimeloyl-ACP biosynthesis, BioC-BioH pathway, malonyl-ACP => pimeloyl-ACP (module M00572, partly present)
(1) Malonyl-[acyl-carrier protein] <=> Malonyl-[acp] methyl ester. Reaction R09543. No gene is listed for this step.
(2) Malonyl-[acp] methyl ester <=> 3-Ketoglutaryl-[acp] methyl ester. Malonyl-[acp] methyl ester + Malonyl-[acyl-carrier protein] <=> 3-Ketoglutaryl-[acp] methyl ester + CO2 + Acyl-carrier protein (R10115, EC 2.3.1.179). Catalysed by 3-oxoacyl-[acyl-carrier-protein] synthase II: fabF (Acin_1619).
(3) 3-Ketoglutaryl-[acp] methyl ester <=> 3-Hydroxyglutaryl-[acp] methyl ester. 3-Ketoglutaryl-[acp] methyl ester + NADPH + H+ <=> 3-Hydroxyglutaryl-[acp] methyl ester + NADP+ (R10116, EC 1.1.1.100). Catalysed by 3-oxoacyl-[acyl-carrier protein] reductase: fabG (Acin_1622).
(4) 3-Hydroxyglutaryl-[acp] methyl ester <=> Enoylglutaryl-[acp] methyl ester. 3-Hydroxyglutaryl-[acp] methyl ester <=> Enoylglutaryl-[acp] methyl ester + H2O (R10117, EC 4.2.1.59). Catalysed by 3-hydroxyacyl-[acyl-carrier-protein] dehydratase: fabZ (Acin_1766).
(5) Enoylglutaryl-[acp] methyl ester <=> Glutaryl-[acp] methyl ester. Reaction R10118. No gene is listed for this step.
(6) Glutaryl-[acp] methyl ester <=> 3-Ketopimeloyl-[acp] methyl ester. Glutaryl-[acp] methyl ester + Malonyl-[acyl-carrier protein] <=> 3-Ketopimeloyl-[acp] methyl ester + CO2 + Acyl-carrier protein (R10119, EC 2.3.1.179). Catalysed by 3-oxoacyl-[acyl-carrier-protein] synthase II: fabF.
(7) 3-Ketopimeloyl-[acp] methyl ester <=> 3-Hydroxypimeloyl-[acp] methyl ester. 3-Ketopimeloyl-[acp] methyl ester + NADPH + H+ <=> 3-Hydroxypimeloyl-[acp] methyl ester + NADP+ (R10120, EC 1.1.1.100). Catalysed by 3-oxoacyl-[acyl-carrier protein] reductase: fabG.
(8) 3-Hydroxypimeloyl-[acp] methyl ester <=> Enoylpimeloyl-[acp] methyl ester. 3-Hydroxypimeloyl-[acp] methyl ester <=> Enoylpimeloyl-[acp] methyl ester + H2O (R10121, EC 4.2.1.59). Catalysed by 3-hydroxyacyl-[acyl-carrier-protein] dehydratase: fabZ.
(9) Enoylpimeloyl-[acp] methyl ester <=> Pimeloyl-[acyl-carrier protein] methyl ester. Reaction R10122. No gene is listed for this step.
(10) Pimeloyl-[acyl-carrier protein] methyl ester <=> Pimeloyl-[acyl-carrier protein]. Reaction R09725. No gene is listed for this step.

## Arginine biosynthesis, glutamate => acetylcitrulline => arginine (module M00845, partly present)
(1) L-Glutamate <=> N-Acetyl-L-glutamate. Reaction R00259. No gene is listed for this step.
(2) N-Acetyl-L-glutamate <=> N-Acetyl-L-glutamate 5-phosphate. ATP + N-Acetyl-L-glutamate <=> ADP + N-Acetyl-L-glutamate 5-phosphate (R02649, EC 2.7.2.8). Catalysed by acetylglutamate kinase: argB (Acin_2078).
(3) N-Acetyl-L-glutamate 5-phosphate <=> N-Acetyl-L-glutamate 5-semialdehyde. N-Acetyl-L-glutamate 5-semialdehyde + Orthophosphate + NADP+ <=> N-Acetyl-L-glutamate 5-phosphate + NADPH + H+ (R03443, EC 1.2.1.38). Catalysed by N-acetyl-gamma-glutamyl-phosphate reductase: argC (Acin_1408).
(4) N-Acetyl-L-glutamate 5-semialdehyde <=> N-Acetylornithine. N-Acetylornithine + 2-Oxoglutarate <=> N-Acetyl-L-glutamate 5-semialdehyde + L-Glutamate (R02283, EC 2.6.1.11). Catalysed by acetylornithine/N-succinyldiaminopimelate aminotransferase: argD.
(5) N-Acetylornithine + Carbamoyl phosphate <=> N-Acetyl-L-citrulline. Reaction R07245. No gene is listed for this step.
(6) N-Acetyl-L-citrulline <=> L-Citrulline. Reaction R09107. No gene is listed for this step.
(7) L-Citrulline + L-Aspartate <=> N-(L-Arginino)succinate. Reaction R01954 (argG), as in step 2 of module M00844.
(8) N-(L-Arginino)succinate <=> L-Arginine + Fumarate. Reaction R01086 (argH), as in step 3 of module M00844.

## Guanine ribonucleotide biosynthesis, IMP => GDP,GTP (module M00050, partly present)
(1) IMP <=> Xanthosine 5'-phosphate. IMP + NAD+ + H2O <=> Xanthosine 5'-phosphate + NADH + H+ (R01130, EC 1.1.1.205). Catalysed by IMP dehydrogenase: guaB (Acin_1075).
(2) Xanthosine 5'-phosphate <=> GMP. ATP + Xanthosine 5'-phosphate + Ammonia <=> AMP + Diphosphate + GMP (R01230, EC 6.3.5.2). Catalysed by GMP synthase (glutamine-hydrolysing): guaA (Acin_1449). Alternatively: ATP + Xanthosine 5'-phosphate + L-Glutamine + H2O <=> AMP + Diphosphate + GMP + L-Glutamate (R01231, EC 6.3.5.2). Catalysed by GMP synthase (glutamine-hydrolysing): guaA.
(3) GMP <=> GDP. ATP + GMP <=> ADP + GDP (R00332, EC 2.7.4.8). Catalysed by guanylate kinase: gmk (Acin_1506).
(4) GDP <=> GTP. Reaction R00330. No gene is listed for this step.

## Deoxyribonucleotide biosynthesis, ADP/GDP/CDP/UDP => dATP/dGTP/dCTP/dUTP (module M00053, partly present)
(1) ADP <=> dADP. dADP + Thioredoxin disulfide + H2O <=> Thioredoxin + ADP (R02017, EC 1.17.4.1). Catalysed by ribonucleoside-diphosphate reductase alpha chain: nrdA (Acin_0064), nrdA (Acin_2064); ribonucleoside-diphosphate reductase beta chain: nrdB (Acin_2063).
(2) dADP <=> dATP. Reaction R01137. No gene is listed for this step.
(3) New starting compound: GDP <=> dGDP. dGDP + Thioredoxin disulfide + H2O <=> GDP + Thioredoxin (R02019, EC 1.17.4.1). Catalysed by ribonucleoside-diphosphate reductase alpha chain: nrdA; ribonucleoside-diphosphate reductase beta chain: nrdB.
(4) dGDP <=> dGTP. Reaction R01857. No gene is listed for this step.
(5) New starting compound: CDP <=> dCDP. dCDP + Thioredoxin disulfide + H2O <=> Thioredoxin + CDP (R02024, EC 1.17.4.1). Catalysed by ribonucleoside-diphosphate reductase alpha chain: nrdA; ribonucleoside-diphosphate reductase beta chain: nrdB.
(6) dCDP <=> dCTP. Reaction R02326. No gene is listed for this step.
(7) New starting compound: UDP <=> dUDP. dUDP + Thioredoxin disulfide + H2O <=> Thioredoxin + UDP (R02018, EC 1.17.4.1). Catalysed by ribonucleoside-diphosphate reductase alpha chain: nrdA; ribonucleoside-diphosphate reductase beta chain: nrdB.
(8) dUDP <=> dUTP. Reaction R02331. No gene is listed for this step.

## Pantothenate biosynthesis, valine/L-aspartate => pantothenate (module M00119, partly present)
(1) L-Valine <=> 3-Methyl-2-oxobutanoic acid. Reaction R01214 (ilvE), as in step 5 of module M00019.
(2) 3-Methyl-2-oxobutanoic acid <=> 2-Dehydropantoate. Reaction R01226. No gene is listed for this step.
(3) 2-Dehydropantoate <=> (R)-Pantoate. (R)-Pantoate + NADP+ <=> 2-Dehydropantoate + NADPH + H+ (R02472, EC 1.1.1.169). Catalysed by 2-dehydropantoate 2-reductase: apbA (Acin_0325), apbA (Acin_0864).
(4) New starting compound: L-Aspartate <=> beta-Alanine. L-Aspartate <=> beta-Alanine + CO2 (R00489, EC 4.1.1.11). Catalysed by aspartate 1-decarboxylase: panD (Acin_1268).
(5) (R)-Pantoate + beta-Alanine <=> Pantothenate. ATP + (R)-Pantoate + beta-Alanine <=> AMP + Diphosphate + Pantothenate (R02473, EC 6.3.2.1). Catalysed by pantoate--beta-alanine ligase: panC (Acin_1267).

## Pyrimidine deoxyribonucleotide biosynthesis, UDP => dTTP (module M00938, partly present)
(1) UDP <=> dUDP. Reaction R02018 (nrdA, nrdB), as in step 7 of module M00053.
(2) dUDP <=> dUTP. Reaction R02331. No gene is listed for this step.
(3) dUTP <=> dUMP. dUTP + H2O <=> dUMP + Diphosphate (R02100, EC 3.6.1.23). Catalysed by dUTP diphosphatase: dut (Acin_1126), dut (Acin_1848).
(4) dUMP <=> dTMP. 5,10-Methylenetetrahydrofolate + dUMP + NADPH + H+ <=> Tetrahydrofolate + dTMP + NADP+ (R06613, EC 2.1.1.148). Catalysed by thymidylate synthase (FAD): thyX (Acin_0961).
(5) dTMP <=> dTDP. ATP + dTMP <=> ADP + dTDP (R02094, EC 2.7.4.9). Catalysed by dTMP kinase: tmk (Acin_1030).
(6) dTDP <=> dTTP. Reaction R02093. No gene is listed for this step.

## Adenine ribonucleotide degradation, AMP => Urate (module M00958, partly present)
(1) AMP <=> IMP. Reaction R00181. No gene is listed for this step.
(2) IMP <=> Inosine. IMP + H2O <=> Inosine + Orthophosphate (R01126, EC 3.1.3.5). Catalysed by 5'-nucleotidase: Acin_1489.
(3) From the substrate of step 1: AMP <=> Adenosine. AMP + H2O <=> Adenosine + Orthophosphate (R00183, EC 3.1.3.5). Catalysed by 5'-nucleotidase: Acin_1489.
(4) Adenosine <=> Inosine. Adenosine + H2O <=> Inosine + Ammonia (R01560, EC 3.5.4.4). Catalysed by purine-nucleoside/S-methyl-5'-thioadenosine phosphorylase / adenosine deaminase: Acin_0853.
(5) Inosine <=> Hypoxanthine. Inosine + Orthophosphate <=> Hypoxanthine + alpha-D-Ribose 1-phosphate (R01863, EC 2.4.2.1). Catalysed by purine-nucleoside/S-methyl-5'-thioadenosine phosphorylase / adenosine deaminase: Acin_0853.
(6) Hypoxanthine <=> Xanthine. Reaction R01768 or R01769. No gene is listed for this step.
(7) Xanthine <=> Urate. Reaction R02103 or R02107. No gene is listed for this step.

## Phenylalanine biosynthesis, chorismate => phenylpyruvate => phenylalanine (module M00024, partly present)
(1) Chorismate <=> Prephenate (R01715, EC 5.4.99.5). Catalysed by chorismate mutase: pheB (Acin_1163); chorismate mutase / prephenate dehydratase: pheA (Acin_0029).
(2) Prephenate <=> Phenylpyruvate. Prephenate <=> Phenylpyruvate + H2O + CO2 (R01373, EC 4.2.1.51). Catalysed by chorismate mutase / prephenate dehydratase: pheA.
(3) Phenylpyruvate <=> L-Phenylalanine. L-Phenylalanine + 2-Oxoglutarate <=> Phenylpyruvate + L-Glutamate (R00694, EC 2.6.1.1, 2.6.1.9). Catalysed by aspartate aminotransferase: Acin_0414; histidinol-phosphate aminotransferase: hisC; aspartate aminotransferase: yhdR (Acin_1200).

## Tyrosine biosynthesis, chorismate => HPP => tyrosine (module M00025, partly present)
(1) Chorismate <=> Prephenate. Reaction R01715 (pheB, pheA), as in step 1 of module M00024.
(2) Prephenate <=> 3-(4-Hydroxyphenyl)pyruvate. Prephenate + NAD+ <=> 3-(4-Hydroxyphenyl)pyruvate + CO2 + NADH + H+ (R01728, EC 1.3.1.12). Catalysed by prephenate dehydrogenase: Acin_0025.
(3) 3-(4-Hydroxyphenyl)pyruvate <=> L-Tyrosine. L-Tyrosine + 2-Oxoglutarate <=> 3-(4-Hydroxyphenyl)pyruvate + L-Glutamate (R00734, EC 2.6.1.1, 2.6.1.9). Catalysed by aspartate aminotransferase: Acin_0414; histidinol-phosphate aminotransferase: hisC; aspartate aminotransferase: yhdR.

## Adenine ribonucleotide biosynthesis, IMP => ADP,ATP (module M00049, partly present)
(1) IMP <=> N6-(1,2-Dicarboxyethyl)-AMP. GTP + IMP + L-Aspartate <=> GDP + Orthophosphate + N6-(1,2-Dicarboxyethyl)-AMP (R01135, EC 6.3.4.4). Catalysed by adenylosuccinate synthase: purA (Acin_2410).
(2) N6-(1,2-Dicarboxyethyl)-AMP <=> AMP. N6-(1,2-Dicarboxyethyl)-AMP <=> Fumarate + AMP (R01083, EC 4.3.2.2). Catalysed by adenylosuccinate lyase: purB.
(3) AMP <=> ADP. ATP + AMP <=> 2 ADP (R00127, EC 2.7.4.3). Catalysed by adenylate kinase: adk (Acin_2317).
(4) ADP <=> ATP. Reaction R00331. No gene is listed for this step.

## Pyrimidine ribonucleotide biosynthesis, UMP => UDP/UTP,CDP/CTP (module M00052, partly present)
(1) UMP <=> UDP. ATP + UMP <=> ADP + UDP (R00158, EC 2.7.4.22). Catalysed by uridylate kinase: pyrH (Acin_1612).
(2) UDP <=> UTP. Reaction R00156. No gene is listed for this step.
(3) UTP <=> CTP. ATP + UTP + Ammonia <=> ADP + Orthophosphate + CTP (R00571, EC 6.3.4.2). Catalysed by CTP synthase: pyrG (Acin_0780). Alternatively: ATP + UTP + L-Glutamine + H2O <=> ADP + Orthophosphate + CTP + L-Glutamate (R00573, EC 6.3.4.2). Catalysed by CTP synthase: pyrG.
(4) CTP <=> CDP. Reaction R00570. No gene is listed for this step.

## C1-unit interconversion, prokaryotes (module M00140, partly present)
(1) Tetrahydrofolate <=> 5,10-Methylenetetrahydrofolate. Reaction R00945. No gene is listed for this step.
(2) 5,10-Methylenetetrahydrofolate <=> 5,10-Methenyltetrahydrofolate. 5,10-Methylenetetrahydrofolate + NADP+ <=> 5,10-Methenyltetrahydrofolate + NADPH (R01220, EC 1.5.1.5). Catalysed by methylenetetrahydrofolate dehydrogenase (NADP+) / methenyltetrahydrofolate cyclohydrolase: folD (Acin_0215).
(3) 5,10-Methenyltetrahydrofolate <=> 10-Formyltetrahydrofolate. 5,10-Methenyltetrahydrofolate + H2O <=> 10-Formyltetrahydrofolate + H+ (R01655, EC 3.5.4.9). Catalysed by methylenetetrahydrofolate dehydrogenase (NADP+) / methenyltetrahydrofolate cyclohydrolase: folD; methenyltetrahydrofolate cyclohydrolase: Acin_0281.
(4) 10-Formyltetrahydrofolate <=> Tetrahydrofolate. Tetrahydrofolate + Formate + ATP <=> ADP + Orthophosphate + 10-Formyltetrahydrofolate (R00943, EC 6.3.4.3). Catalysed by formate--tetrahydrofolate ligase: fhs (Acin_0280).

## Isoleucine biosynthesis, pyruvate => 2-oxobutanoate (module M00535, partly present)
(1) Pyruvate <=> (R)-2-Methylmalate. Reaction R07399. No gene is listed for this step.
(2) (R)-2-Methylmalate <=> 2-Methylmaleate. (R)-2-Methylmalate <=> 2-Methylmaleate + H2O (R03896, EC 4.2.1.35). Catalysed by 3-isopropylmalate/(R)-2-methylmalate dehydratase large subunit: Acin_1090, leuC; 3-isopropylmalate/(R)-2-methylmalate dehydratase small subunit: leuD.
(3) 2-Methylmaleate <=> D-erythro-3-Methylmalate. 2-Methylmaleate + H2O <=> D-erythro-3-Methylmalate (R03898, EC 4.2.1.35). Catalysed by 3-isopropylmalate/(R)-2-methylmalate dehydratase large subunit: Acin_1090, leuC; 3-isopropylmalate/(R)-2-methylmalate dehydratase small subunit: leuD.
(4) D-erythro-3-Methylmalate <=> 2-Oxobutanoate. 2-Oxobutanoate + CO2 + NADH + H+ <=> D-erythro-3-Methylmalate + NAD+ (R00994, EC 1.1.1.85). Catalysed by 3-isopropylmalate dehydrogenase: leuB.

## Fatty acid biosynthesis, initiation (module M00082, partly present)
(1) Acetyl-CoA <=> Malonyl-CoA. Reaction R00742. No gene is listed for this step.
(2) Malonyl-CoA <=> Malonyl-[acyl-carrier protein]. Malonyl-CoA + Acyl-carrier protein <=> CoA + Malonyl-[acyl-carrier protein] (R01626, EC 2.3.1.39). Catalysed by [acyl-carrier-protein] S-malonyltransferase: fabD (Acin_1623).
(3) From the substrate of step 1: Acetyl-CoA <=> Acetyl-[acyl-carrier protein]. Reaction R01624. No gene is listed for this step.
(4) Acetyl-[acyl-carrier protein] + Malonyl-[acyl-carrier protein] <=> Acetoacetyl-[acp]. Acetyl-[acyl-carrier protein] + Malonyl-[acyl-carrier protein] <=> Acetoacetyl-[acp] + CO2 + Acyl-carrier protein (R04355, EC 2.3.1.179). Catalysed by 3-oxoacyl-[acyl-carrier-protein] synthase II: fabF.
Alternative to steps 3-4: Acetyl-CoA + Malonyl-[acyl-carrier protein] <=> Acetoacetyl-[acp]. Acetyl-CoA + Malonyl-[acyl-carrier protein] <=> Acetoacetyl-[acp] + CoA + CO2 (R10707, EC 2.3.1.180). Catalysed by 3-oxoacyl-[acyl-carrier-protein] synthase III: fabH (Acin_1624).

## Cysteine biosynthesis, methionine => cysteine (module M00609, partly present)
(1) L-Methionine <=> S-Adenosyl-L-methionine. Orthophosphate + Diphosphate + S-Adenosyl-L-methionine <=> ATP + L-Methionine + H2O (R00177, EC 2.5.1.6). Catalysed by S-adenosylmethionine synthetase: metK (Acin_0346).
(2) S-Adenosyl-L-methionine <=> S-Adenosyl-L-homocysteine. Reaction R10404. No gene is listed for this step.
(3) S-Adenosyl-L-homocysteine <=> S-Ribosyl-L-homocysteine. S-Adenosyl-L-homocysteine + H2O <=> S-Ribosyl-L-homocysteine + Adenine (R00194, EC 3.2.2.9). Catalysed by adenosylhomocysteine nucleosidase: mtnN (Acin_0659).
(4) S-Ribosyl-L-homocysteine <=> L-Homocysteine. S-Ribosyl-L-homocysteine <=> (S)-4,5-Dihydroxypentane-2,3-dione + L-Homocysteine (R01291, EC 4.4.1.21). Catalysed by S-ribosylhomocysteine lyase: luxS (Acin_2058).
(5) L-Homocysteine <=> L-Cystathionine. Reaction R10305. No gene is listed for this step.
(6) L-Cystathionine <=> L-Cysteine. Reaction R01001. No gene is listed for this step.

## Polyamine biosynthesis, arginine => agmatine => putrescine => spermidine (module M00133, partly present)
(1) L-Arginine <=> Agmatine. L-Arginine <=> Agmatine + CO2 (R00566, EC 4.1.1.19). Catalysed by arginine decarboxylase: ldcC (Acin_1029).
(2) Agmatine <=> Putrescine. Agmatine + H2O <=> Putrescine + Urea (R01157, EC 3.5.3.11). Catalysed by agmatinase: speB (Acin_0243).
(3) New starting compound: S-Adenosyl-L-methionine <=> S-Adenosylmethioninamine. Reaction R00178. No gene is listed for this step.
(4) S-Adenosylmethioninamine + Putrescine <=> Spermidine. Reaction R01920. No gene is listed for this step.

## Guanine ribonucleotide degradation, GMP => Urate (module M00959, partly present)
(1) GMP <=> Guanosine. GMP + H2O <=> Guanosine + Orthophosphate (R01227, EC 3.1.3.5). Catalysed by 5'-nucleotidase: Acin_1489.
(2) Guanosine <=> Guanine. Guanosine + Orthophosphate <=> Guanine + alpha-D-Ribose 1-phosphate (R02147, EC 2.4.2.1). Catalysed by purine-nucleoside/S-methyl-5'-thioadenosine phosphorylase / adenosine deaminase: Acin_0853.
(3) Guanine <=> Xanthine. Reaction R01676. No gene is listed for this step.
(4) Xanthine <=> Urate. Reaction R02103 or R02107. No gene is listed for this step.

## GDP-DDmanHep biosynthesis, sedoheptulose-7P => GDP-DDmanHep (module M01028, partly present)
(1) Sedoheptulose 7-phosphate <=> D-glycero-alpha-D-manno-Heptose 7-phosphate (R09769, EC 5.3.1.28). Catalysed by D-sedoheptulose 7-phosphate isomerase: gmhA.
(2) D-glycero-alpha-D-manno-Heptose 7-phosphate <=> D-glycero-alpha-D-manno-Heptose 1,7-bisphosphate. Reaction R09770. No gene is listed for this step.
(3) D-glycero-alpha-D-manno-Heptose 1,7-bisphosphate <=> D-glycero-alpha-D-manno-Heptose 1-phosphate. D-glycero-alpha-D-manno-Heptose 1,7-bisphosphate + H2O <=> D-glycero-alpha-D-manno-Heptose 1-phosphate + Orthophosphate (R09771, EC 3.1.3.83). Catalysed by D-glycero-D-manno-heptose 1,7-bisphosphate phosphatase: gmhB.
(4) D-glycero-alpha-D-manno-Heptose 1-phosphate <=> GDP-D-glycero-alpha-D-manno-heptose. Reaction R09772. No gene is listed for this step.

## UDP-GalNAcA biosynthesis, UDP-GlcNAc => UDP-GalNAcA (module M01036, partly present)
(1) UDP-N-acetyl-alpha-D-glucosamine <=> UDP-N-acetyl-2-amino-2-deoxy-D-glucuronate. UDP-N-acetyl-alpha-D-glucosamine + 2 NAD+ + H2O <=> UDP-N-acetyl-2-amino-2-deoxy-D-glucuronate + 2 NADH + 2 H+ (R00421, EC 1.1.1.136). Catalysed by UDP-N-acetyl-D-glucosamine/UDP-N-acetyl-D-galactosamine dehydrogenase: wbpO (Acin_0823).
(2) UDP-N-acetyl-2-amino-2-deoxy-D-glucuronate <=> UDP-N-acetyl-D-galactosaminuronic acid. Reaction R08706. No gene is listed for this step.
(3) From the substrate of step 1: UDP-N-acetyl-alpha-D-glucosamine <=> UDP-N-acetyl-D-galactosamine. Reaction R00418. No gene is listed for this step.
(4) UDP-N-acetyl-D-galactosamine <=> UDP-N-acetyl-D-galactosaminuronic acid. UDP-N-acetyl-D-galactosamine + 2 NAD+ + H2O <=> UDP-N-acetyl-D-galactosaminuronic acid + 2 NADH + 2 H+ (R06894, EC 1.1.1.-). Catalysed by UDP-N-acetyl-D-glucosamine/UDP-N-acetyl-D-galactosamine dehydrogenase: wbpO.

## Further reactions
Acetoacetyl-[acp] <=> (3R)-3-Hydroxybutanoyl-[acyl-carrier protein]. (3R)-3-Hydroxybutanoyl-[acyl-carrier protein] + NADP+ <=> Acetoacetyl-[acp] + NADPH + H+ (R04533, EC 1.1.1.100). Catalysed by 3-oxoacyl-[acyl-carrier protein] reductase: fabG.
(3R)-3-Hydroxybutanoyl-[acyl-carrier protein] <=> But-2-enoyl-[acyl-carrier protein]. (3R)-3-Hydroxybutanoyl-[acyl-carrier protein] <=> But-2-enoyl-[acyl-carrier protein] + H2O (R04428, EC 4.2.1.59). Catalysed by 3-hydroxyacyl-[acyl-carrier-protein] dehydratase: fabZ.
Butyryl-[acp] + Malonyl-[acyl-carrier protein] <=> 3-Oxohexanoyl-[acp]. Butyryl-[acp] + Malonyl-[acyl-carrier protein] <=> 3-Oxohexanoyl-[acp] + CO2 + Acyl-carrier protein (R04952, EC 2.3.1.179). Catalysed by 3-oxoacyl-[acyl-carrier-protein] synthase II: fabF.
3-Oxohexanoyl-[acp] <=> (3R)-3-Hydroxyhexanoyl-[acyl-carrier protein]. (3R)-3-Hydroxyhexanoyl-[acyl-carrier protein] + NADP+ <=> 3-Oxohexanoyl-[acp] + NADPH + H+ (R04953, EC 1.1.1.100). Catalysed by 3-oxoacyl-[acyl-carrier protein] reductase: fabG.
(3R)-3-Hydroxyhexanoyl-[acyl-carrier protein] <=> trans-Hex-2-enoyl-[acp]. (3R)-3-Hydroxyhexanoyl-[acyl-carrier protein] <=> trans-Hex-2-enoyl-[acp] + H2O (R04954, EC 4.2.1.59). Catalysed by 3-hydroxyacyl-[acyl-carrier-protein] dehydratase: fabZ.
Hexanoyl-[acp] + Malonyl-[acyl-carrier protein] <=> 3-Oxooctanoyl-[acp]. Hexanoyl-[acp] + Malonyl-[acyl-carrier protein] <=> 3-Oxooctanoyl-[acp] + CO2 + Acyl-carrier protein (R04957, EC 2.3.1.179). Catalysed by 3-oxoacyl-[acyl-carrier-protein] synthase II: fabF.
3-Oxooctanoyl-[acp] <=> (3R)-3-Hydroxyoctanoyl-[acyl-carrier protein]. (3R)-3-Hydroxyoctanoyl-[acyl-carrier protein] + NADP+ <=> 3-Oxooctanoyl-[acp] + NADPH + H+ (R04536, EC 1.1.1.100). Catalysed by 3-oxoacyl-[acyl-carrier protein] reductase: fabG.
(3R)-3-Hydroxyoctanoyl-[acyl-carrier protein] <=> trans-Oct-2-enoyl-[acp]. (3R)-3-Hydroxyoctanoyl-[acyl-carrier protein] <=> trans-Oct-2-enoyl-[acp] + H2O (R04537, EC 4.2.1.59). Catalysed by 3-hydroxyacyl-[acyl-carrier-protein] dehydratase: fabZ.
Octanoyl-[acp] + Malonyl-[acyl-carrier protein] <=> 3-Oxodecanoyl-[acp]. Octanoyl-[acp] + Malonyl-[acyl-carrier protein] <=> 3-Oxodecanoyl-[acp] + CO2 + Acyl-carrier protein (R04960, EC 2.3.1.179). Catalysed by 3-oxoacyl-[acyl-carrier-protein] synthase II: fabF.
3-Oxodecanoyl-[acp] <=> (3R)-3-Hydroxydecanoyl-[acyl-carrier protein]. (3R)-3-Hydroxydecanoyl-[acyl-carrier protein] + NADP+ <=> 3-Oxodecanoyl-[acp] + NADPH (R04534, EC 1.1.1.100). Catalysed by 3-oxoacyl-[acyl-carrier protein] reductase: fabG.
(3R)-3-Hydroxydecanoyl-[acyl-carrier protein] <=> trans-Dec-2-enoyl-[acp]. (3R)-3-Hydroxydecanoyl-[acyl-carrier protein] <=> trans-Dec-2-enoyl-[acp] + H2O (R04535, EC 4.2.1.59). Catalysed by 3-hydroxyacyl-[acyl-carrier-protein] dehydratase: fabZ.
Decanoyl-[acp] + Malonyl-[acyl-carrier protein] <=> 3-Oxododecanoyl-[acp]. Decanoyl-[acp] + Malonyl-[acyl-carrier protein] <=> 3-Oxododecanoyl-[acp] + CO2 + Acyl-carrier protein (R04963, EC 2.3.1.179). Catalysed by 3-oxoacyl-[acyl-carrier-protein] synthase II: fabF.
3-Oxododecanoyl-[acp] <=> (3R)-3-Hydroxydodecanoyl-[acyl-carrier protein]. (3R)-3-Hydroxydodecanoyl-[acyl-carrier protein] + NADP+ <=> 3-Oxododecanoyl-[acp] + NADPH + H+ (R04964, EC 1.1.1.100). Catalysed by 3-oxoacyl-[acyl-carrier protein] reductase: fabG.
(3R)-3-Hydroxydodecanoyl-[acyl-carrier protein] <=> trans-Dodec-2-enoyl-[acp]. (3R)-3-Hydroxydodecanoyl-[acyl-carrier protein] <=> trans-Dodec-2-enoyl-[acp] + H2O (R04965, EC 4.2.1.59). Catalysed by 3-hydroxyacyl-[acyl-carrier-protein] dehydratase: fabZ.
Dodecanoyl-[acyl-carrier protein] + Malonyl-[acyl-carrier protein] <=> 3-Oxotetradecanoyl-[acp]. Dodecanoyl-[acyl-carrier protein] + Malonyl-[acyl-carrier protein] <=> 3-Oxotetradecanoyl-[acp] + CO2 + Acyl-carrier protein (R04726, EC 2.3.1.179). Catalysed by 3-oxoacyl-[acyl-carrier-protein] synthase II: fabF.
3-Oxotetradecanoyl-[acp] <=> (3R)-3-Hydroxytetradecanoyl-[acyl-carrier protein]. (3R)-3-Hydroxytetradecanoyl-[acyl-carrier protein] + NADP+ <=> 3-Oxotetradecanoyl-[acp] + NADPH + H+ (R04566, EC 1.1.1.100). Catalysed by 3-oxoacyl-[acyl-carrier protein] reductase: fabG.
(3R)-3-Hydroxytetradecanoyl-[acyl-carrier protein] <=> trans-Tetradec-2-enoyl-[acp]. (3R)-3-Hydroxytetradecanoyl-[acyl-carrier protein] <=> trans-Tetradec-2-enoyl-[acp] + H2O (R04568, EC 4.2.1.59). Catalysed by 3-hydroxyacyl-[acyl-carrier-protein] dehydratase: fabZ.
Tetradecanoyl-[acp] + Malonyl-[acyl-carrier protein] <=> 3-Oxohexadecanoyl-[acp]. Tetradecanoyl-[acp] + Malonyl-[acyl-carrier protein] <=> 3-Oxohexadecanoyl-[acp] + CO2 + Acyl-carrier protein (R04968, EC 2.3.1.179). Catalysed by 3-oxoacyl-[acyl-carrier-protein] synthase II: fabF.
3-Oxohexadecanoyl-[acp] <=> (3R)-3-Hydroxypalmitoyl-[acyl-carrier protein]. (3R)-3-Hydroxypalmitoyl-[acyl-carrier protein] + NADP+ <=> 3-Oxohexadecanoyl-[acp] + NADPH + H+ (R04543, EC 1.1.1.100). Catalysed by 3-oxoacyl-[acyl-carrier protein] reductase: fabG.
(3R)-3-Hydroxypalmitoyl-[acyl-carrier protein] <=> trans-Hexadec-2-enoyl-[acp]. (3R)-3-Hydroxypalmitoyl-[acyl-carrier protein] <=> trans-Hexadec-2-enoyl-[acp] + H2O (R04544, EC 4.2.1.59). Catalysed by 3-hydroxyacyl-[acyl-carrier-protein] dehydratase: fabZ.
Hexanoyl-CoA <=> trans-Hex-2-enoyl-CoA. Hexanoyl-CoA + FAD <=> trans-Hex-2-enoyl-CoA + FADH2 (R04751, EC 1.3.8.1). Catalysed by butyryl-CoA dehydrogenase: Acin_0720.
3-Oxohexanoyl-CoA <=> Butanoyl-CoA + Acetyl-CoA. Acetyl-CoA + Butanoyl-CoA <=> CoA + 3-Oxohexanoyl-CoA (R01177, EC 2.3.1.9). Catalysed by acetyl-CoA C-acetyltransferase: Acin_0440, atoB (Acin_0719).
Butanoyl-CoA <=> Crotonoyl-CoA. Butanoyl-CoA + FAD <=> FADH2 + Crotonoyl-CoA (R01175, EC 1.3.8.1). Catalysed by butyryl-CoA dehydrogenase: Acin_0720.
Crotonoyl-CoA <=> (S)-3-Hydroxybutanoyl-CoA. (S)-3-Hydroxybutanoyl-CoA <=> Crotonoyl-CoA + H2O (R03026, EC 4.2.1.150). Catalysed by short-chain-enoyl-CoA hydratase: crt (Acin_0722).
Acetoacetyl-CoA <=> Acetyl-CoA. 2 Acetyl-CoA <=> CoA + Acetoacetyl-CoA (R00238, EC 2.3.1.9). Catalysed by acetyl-CoA C-acetyltransferase: Acin_0440, atoB.
Fumarate <=> (S)-Malate. (S)-Malate <=> Fumarate + H2O (R01082, EC 4.2.1.2). Catalysed by fumarate hydratase, class II: fumC (Acin_2402).
4-Hydroxybutyryl-CoA <=> Crotonoyl-CoA. 4-Hydroxybutyryl-CoA <=> Crotonoyl-CoA + H2O (R10782, EC 4.2.1.120). Catalysed by 4-hydroxybutyryl-CoA dehydratase / vinylacetyl-CoA-Delta-isomerase: Acin_2034.
Acetyl-CoA <=> Pyruvate. 2 Reduced ferredoxin + Acetyl-CoA + CO2 + 2 H+ <=> 2 Oxidized ferredoxin + Pyruvate + CoA (R01196, EC 1.2.7.1, 1.2.7.11). Catalysed by 2-oxoglutarate/2-oxoacid ferredoxin oxidoreductase subunit alpha: korA (Acin_0621), korA (Acin_1568); 2-oxoglutarate/2-oxoacid ferredoxin oxidoreductase subunit beta: korB (Acin_0622), korB (Acin_1567); pyruvate-ferredoxin/flavodoxin oxidoreductase: Acin_0057, Acin_1089, Acin_2032, Acin_2290.
Acetyl-CoA <=> Pyruvate. Pyruvate + CoA + Oxidized flavodoxin <=> Acetyl-CoA + CO2 + Reduced flavodoxin (R10866, EC 1.2.8.1). Catalysed by pyruvate-ferredoxin/flavodoxin oxidoreductase: Acin_0057, Acin_1089, Acin_2032, Acin_2290.
Pyruvate <=> Phosphoenolpyruvate. ATP + Pyruvate + H2O <=> AMP + Phosphoenolpyruvate + Orthophosphate (R00199, EC 2.7.9.2). Catalysed by pyruvate, water dikinase: ppsA (Acin_2168).
Pyruvate <=> Oxaloacetate. ATP + Pyruvate + HCO3- <=> ADP + Orthophosphate + Oxaloacetate (R00344, EC 6.4.1.1). Catalysed by pyruvate carboxylase: pyc (Acin_0904); pyruvate carboxylase subunit B: oadA (Acin_1086).
Succinyl-CoA <=> 2-Oxoglutarate. 2 Reduced ferredoxin + Succinyl-CoA + CO2 + 2 H+ <=> 2 Oxidized ferredoxin + 2-Oxoglutarate + CoA (R01197, EC 1.2.7.11, 1.2.7.3). Catalysed by 2-oxoglutarate/2-oxoacid ferredoxin oxidoreductase subunit alpha: korA; 2-oxoglutarate/2-oxoacid ferredoxin oxidoreductase subunit beta: korB; 2-oxoglutarate ferredoxin oxidoreductase subunit delta: Acin_0620, korD (Acin_1569); 2-oxoglutarate ferredoxin oxidoreductase subunit gamma: korG (Acin_0623), korG (Acin_1566).
2-Oxoglutarate <=> Isocitrate. Isocitrate + NADP+ <=> 2-Oxoglutarate + CO2 + NADPH + H+ (R00267, EC 1.1.1.42). Catalysed by isocitrate dehydrogenase: Acin_2087.
Isocitrate <=> Oxalosuccinate. Isocitrate + NADP+ <=> Oxalosuccinate + NADPH + H+ (R01899, EC 1.1.1.42). Catalysed by isocitrate dehydrogenase: Acin_2087.
Oxalosuccinate <=> 2-Oxoglutarate. Oxalosuccinate <=> 2-Oxoglutarate + CO2 (R00268, EC 1.1.1.42). Catalysed by isocitrate dehydrogenase: Acin_2087.
2-Oxoglutarate <=> L-Glutamate. L-Glutamate + NADP+ + H2O <=> 2-Oxoglutarate + Ammonia + NADPH + H+ (R00248, EC 1.4.1.13). Catalysed by glutamate synthase (NADPH) small chain: gltD (Acin_2036).
5'-Methylthioadenosine <=> 5-Methylthio-D-ribose. 5'-Methylthioadenosine + H2O <=> Adenine + 5-Methylthio-D-ribose (R01401, EC 3.2.2.9). Catalysed by adenosylhomocysteine nucleosidase: mtnN.
5'-Methylthioadenosine <=> S-Methyl-5-thio-D-ribose 1-phosphate. 5'-Methylthioadenosine + Orthophosphate <=> Adenine + S-Methyl-5-thio-D-ribose 1-phosphate (R01402, EC 2.4.2.28). Catalysed by purine-nucleoside/S-methyl-5'-thioadenosine phosphorylase / adenosine deaminase: Acin_0853.
